Alcohol metabolism in Homo sapiens
Subsystem of S1SBMLmodel (Benjamin-Reyes-S/MitoCore-curation-workflow), a genome-scale metabolic model of Homo sapiens. It holds 17 reactions and 22 genes.

reaction | equation | compartment | EC | gene rule | PMID
ACALDtm Acetaldehyde diffusion into mitochondrion | Acetaldehyde [mitochondrion] <=> Acetaldehyde [cytosol] | several | - | N/A | -
ALDD2x Acetaldehyde + NAD+ + H2O --> Acetate + NADH + H+ | H2O [cytosol] + NAD [cytosol] + Acetaldehyde [cytosol] + 0.00338373 prot_pool pseudometabolite for unmeasured proteins [autoPACMEN] => 2 H [cytosol] + NADH [cytosol] + Acetate [cytosol] + arm reaction metabolite for splitting of ALDD2x [sMOMENT] | several | 1.2.1.3, 1.2.1.19, 1.2.1.24, 1.2.1.31, 1.2.1.36, 1.2.1.48, 1.2.1.5, 1.2.1.69, 1.2.1.88 | ALDH3B1 or ALDH3A1 or ALDH3B2 or ALDH1A3 | -
ACS ATP + Acetate + CoA --> AMP + Diphosphate + Acetyl-CoA | ATP [cytosol] + CoA [cytosol] + Acetate [cytosol] + 5.86648e-06 Pseudo-metabolite of protein ENSG00000131069 [sMOMENT] + 0.000460988 prot_pool pseudometabolite for unmeasured proteins [autoPACMEN] => Acetyl-CoA [cytosol] + AMP [cytosol] + Diphosphate [cytosol] | several | 6.2.1.1, 6.2.1.17 | ACSS2 | -
ALDD2x Acetaldehyde + NAD+ + H2O --> Acetate + NADH + H+ | H2O [cytosol] + NAD [cytosol] + Acetaldehyde [cytosol] + 7.93651e-05 Pseudo-metabolite of protein ENSG00000164904 [sMOMENT] + 0.00464183 prot_pool pseudometabolite for unmeasured proteins [autoPACMEN] => 2 H [cytosol] + NADH [cytosol] + Acetate [cytosol] + arm reaction metabolite for splitting of ALDD2x [sMOMENT] | several | 1.2.1.3, 1.2.1.19, 1.2.1.24, 1.2.1.31, 1.2.1.36, 1.2.1.48, 1.2.1.5, 1.2.1.69, 1.2.1.88 | ALDH7A1 | -
ALDD2x Acetaldehyde + NAD+ + H2O --> Acetate + NADH + H+ | H2O [cytosol] + NAD [cytosol] + Acetaldehyde [cytosol] + 7.93651e-05 Pseudo-metabolite of protein ENSG00000143149 [sMOMENT] + 0.00427 prot_pool pseudometabolite for unmeasured proteins [autoPACMEN] => 2 H [cytosol] + NADH [cytosol] + Acetate [cytosol] + arm reaction metabolite for splitting of ALDD2x [sMOMENT] | several | 1.2.1.3, 1.2.1.19, 1.2.1.24, 1.2.1.31, 1.2.1.36, 1.2.1.48, 1.2.1.5, 1.2.1.69, 1.2.1.88 | ALDH9A1 | -
ALCD2yf Ethanol + NADP+ --> Acetaldehyde + NADPH + H+ | NADP [cytosol] + Ethanol [cytosol] + 0.000102881 Pseudo-metabolite of protein ENSG00000117448 [sMOMENT] + 0.00376265 prot_pool pseudometabolite for unmeasured proteins [autoPACMEN] => H [cytosol] + NADPH [cytosol] + Acetaldehyde [cytosol] | several | 1.1.1.2 | AKR1A1 | -
ALCD2if Ethanol + NAD+ --> Acetaldehyde + NADH + H+ | NAD [cytosol] + Ethanol [cytosol] + 0.00814021 prot_pool pseudometabolite for unmeasured proteins [autoPACMEN] => H [cytosol] + NADH [cytosol] + Acetaldehyde [cytosol] + arm reaction metabolite for splitting of ALCD2if [sMOMENT] | several | 1.1.1.1 | ADHFE1 or ADH6 or ADH1A or ADH7 or ADH1B or ADH4 or ADH1C | -
ALCD2if Ethanol + NAD+ --> Acetaldehyde + NADH + H+ | NAD [cytosol] + Ethanol [cytosol] + 0.000208333 Pseudo-metabolite of protein ENSG00000197894 [sMOMENT] + 0.0165817 prot_pool pseudometabolite for unmeasured proteins [autoPACMEN] => H [cytosol] + NADH [cytosol] + Acetaldehyde [cytosol] + arm reaction metabolite for splitting of ALCD2if [sMOMENT] | several | 1.1.1.1 | ADH5 and ADH1C | -
ALCD2if Ethanol + NAD+ --> Acetaldehyde + NADH + H+ | NAD [cytosol] + Ethanol [cytosol] + 0.000208333 Pseudo-metabolite of protein ENSG00000180011 [sMOMENT] + 0.0083625 prot_pool pseudometabolite for unmeasured proteins [autoPACMEN] => H [cytosol] + NADH [cytosol] + Acetaldehyde [cytosol] + arm reaction metabolite for splitting of ALCD2if [sMOMENT] | several | 1.1.1.1 | PTGR3 | -
ALCD2if Ethanol + NAD+ --> Acetaldehyde + NADH + H+ | NAD [cytosol] + Ethanol [cytosol] + 0.000208333 Pseudo-metabolite of protein ENSG00000197894 [sMOMENT] + 0.00827584 prot_pool pseudometabolite for unmeasured proteins [autoPACMEN] => H [cytosol] + NADH [cytosol] + Acetaldehyde [cytosol] + arm reaction metabolite for splitting of ALCD2if [sMOMENT] | several | 1.1.1.1 | ADH5 | -
ALDD2xm Acetaldehyde + NAD+ + H2O --> Acetate + NADH + H+ | H2O [mitochondrion] + NAD [mitochondrion] + Acetaldehyde [mitochondrion] + 0.00338373 prot_pool pseudometabolite for unmeasured proteins [autoPACMEN] => 2 H [mitochondrion] + NADH [mitochondrion] + Acetate [mitochondrion] + arm reaction metabolite for splitting of ALDD2xm [sMOMENT] | several | 1.2.1.3, 1.2.1.19, 1.2.1.24, 1.2.1.31, 1.2.1.36, 1.2.1.48, 1.2.1.5, 1.2.1.69, 1.2.1.88 | ALDH3B1 or ALDH3A1 or ALDH3B2 or ALDH1A3 | -
ACSm ATP + Acetate + CoA --> AMP + Diphosphate + Acetyl-CoA | ATP [mitochondrion] + CoA [mitochondrion] + Acetate [mitochondrion] + 0.000438684 prot_pool pseudometabolite for unmeasured proteins [autoPACMEN] => Acetyl-CoA [mitochondrion] + AMP [mitochondrion] + Diphosphate [mitochondrion] + arm reaction metabolite for splitting of ACSm [sMOMENT] | several | 6.2.1.1, 6.2.1.17 | ACSS3 | -
ACSm ATP + Acetate + CoA --> AMP + Diphosphate + Acetyl-CoA | ATP [mitochondrion] + CoA [mitochondrion] + Acetate [mitochondrion] + 5.86648e-06 Pseudo-metabolite of protein ENSG00000154930 [sMOMENT] + 0.000439147 prot_pool pseudometabolite for unmeasured proteins [autoPACMEN] => Acetyl-CoA [mitochondrion] + AMP [mitochondrion] + Diphosphate [mitochondrion] + arm reaction metabolite for splitting of ACSm [sMOMENT] | several | 6.2.1.1, 6.2.1.17 | ACSS1 | -
ALDD2xm Acetaldehyde + NAD+ + H2O --> Acetate + NADH + H+ | H2O [mitochondrion] + NAD [mitochondrion] + Acetaldehyde [mitochondrion] + 7.93651e-05 Pseudo-metabolite of protein ENSG00000137124 [sMOMENT] + 0.00454357 prot_pool pseudometabolite for unmeasured proteins [autoPACMEN] => 2 H [mitochondrion] + NADH [mitochondrion] + Acetate [mitochondrion] + arm reaction metabolite for splitting of ALDD2xm [sMOMENT] | several | 1.2.1.3, 1.2.1.19, 1.2.1.24, 1.2.1.31, 1.2.1.36, 1.2.1.48, 1.2.1.5, 1.2.1.69, 1.2.1.88 | ALDH1B1 | -
ALDD2xm Acetaldehyde + NAD+ + H2O --> Acetate + NADH + H+ | H2O [mitochondrion] + NAD [mitochondrion] + Acetaldehyde [mitochondrion] + 7.93651e-05 Pseudo-metabolite of protein ENSG00000072210 [sMOMENT] + 0.00435302 prot_pool pseudometabolite for unmeasured proteins [autoPACMEN] => 2 H [mitochondrion] + NADH [mitochondrion] + Acetate [mitochondrion] + arm reaction metabolite for splitting of ALDD2xm [sMOMENT] | several | 1.2.1.3, 1.2.1.19, 1.2.1.24, 1.2.1.31, 1.2.1.36, 1.2.1.48, 1.2.1.5, 1.2.1.69, 1.2.1.88 | ALDH3A2 | -
ALDD2xm Acetaldehyde + NAD+ + H2O --> Acetate + NADH + H+ | H2O [mitochondrion] + NAD [mitochondrion] + Acetaldehyde [mitochondrion] + 7.93651e-05 Pseudo-metabolite of protein ENSG00000164904 [sMOMENT] + 0.00464183 prot_pool pseudometabolite for unmeasured proteins [autoPACMEN] => 2 H [mitochondrion] + NADH [mitochondrion] + Acetate [mitochondrion] + arm reaction metabolite for splitting of ALDD2xm [sMOMENT] | several | 1.2.1.3, 1.2.1.19, 1.2.1.24, 1.2.1.31, 1.2.1.36, 1.2.1.48, 1.2.1.5, 1.2.1.69, 1.2.1.88 | ALDH7A1 | -
ALDD2xm Acetaldehyde + NAD+ + H2O --> Acetate + NADH + H+ | H2O [mitochondrion] + NAD [mitochondrion] + Acetaldehyde [mitochondrion] + 7.93651e-05 Pseudo-metabolite of protein ENSG00000143149 [sMOMENT] + 0.00427 prot_pool pseudometabolite for unmeasured proteins [autoPACMEN] => 2 H [mitochondrion] + NADH [mitochondrion] + Acetate [mitochondrion] + arm reaction metabolite for splitting of ALDD2xm [sMOMENT] | several | 1.2.1.3, 1.2.1.19, 1.2.1.24, 1.2.1.31, 1.2.1.36, 1.2.1.48, 1.2.1.5, 1.2.1.69, 1.2.1.88 | ALDH9A1 | -

Genes: N/A, AKR1A1, ADHFE1, ADH6, ADH1A, ADH7, ADH1B, ADH4, ADH1C, ADH5, PTGR3, ALDH3B1, ALDH3A1, ALDH3B2, ALDH1A3, ALDH1B1, ALDH3A2, ALDH7A1, ALDH9A1, ACSS3, ACSS1, ACSS2